# Metabolic pathways - Microlunatus sp. Gsoil 973 (part 2 of 7)
KEGG pathway micg01100
Organism: Microlunatus sp. Gsoil 973 (Prokaryotes > Bacteria > Actinomycetota > Microlunatus)
The steps and any description are KEGG's general ones. This genome's genes are matched to them by orthology.

UDP-Glc biosynthesis, Glc => UDP-Glc (module M00549, complete in this genome):
1. alpha-D-Glucose <=> alpha-D-Glucose 6-phosphate. ATP + alpha-D-Glucose <=> ADP + alpha-D-Glucose 6-phosphate (R01786, EC 2.7.1.2). Catalysed by glucokinase: GJV80_02615, GJV80_02625, GJV80_13350, GJV80_15985. Alternatively: Polyphosphate + alpha-D-Glucose <=> Polyphosphate + alpha-D-Glucose 6-phosphate (R02189, EC 2.7.1.63). Catalysed by polyphosphate glucokinase: GJV80_19790.
2. alpha-D-Glucose 6-phosphate <=> D-Glucose 1-phosphate. D-Glucose 1-phosphate <=> alpha-D-Glucose 6-phosphate (R00959, EC 5.4.2.2). Catalysed by phosphoglucomutase: GJV80_05555.
3. D-Glucose 1-phosphate <=> UDP-glucose. UTP + D-Glucose 1-phosphate <=> Diphosphate + UDP-glucose (R00289, EC 2.7.7.9). Catalysed by UTP--glucose-1-phosphate uridylyltransferase: GJV80_13285.

Glycine cleavage system (module M00621, complete in this genome):
1. Glycine + Lipoylprotein <=> [Protein]-S8-aminomethyldihydrolipoyllysine + CO2 (R03425, EC 1.4.4.2). Catalysed by glycine cleavage system P protein (glycine dehydrogenase): gcvP (GJV80_08095).
2. [Protein]-S8-aminomethyldihydrolipoyllysine + Tetrahydrofolate <=> Dihydrolipoylprotein + 5,10-Methylenetetrahydrofolate + Ammonia (R04125, EC 2.1.2.10). Catalysed by glycine cleavage system T protein (aminomethyltransferase): gcvT (GJV80_11735).
3. Dihydrolipoylprotein <=> Lipoylprotein. Dihydrolipoylprotein + NAD+ <=> Lipoylprotein + NADH + H+ (R03815, EC 1.8.1.4). Catalysed by dihydrolipoyl dehydrogenase: lpdA, GJV80_11750.
4. From the substrate of step 2: Glycine + Tetrahydrofolate <=> Ammonia + 5,10-Methylenetetrahydrofolate. Glycine + Tetrahydrofolate + NAD+ <=> 5,10-Methylenetetrahydrofolate + Ammonia + CO2 + NADH + H+ (R01221, EC 1.4.1.27). Catalysed by glycine cleavage system P protein (glycine dehydrogenase): gcvP; dihydrolipoyl dehydrogenase: lpdA, GJV80_11750; glycine cleavage system T protein (aminomethyltransferase): gcvT; glycine cleavage system H protein: gcvH (GJV80_08130).

Leucine biosynthesis, 2-oxoisovalerate => 2-oxoisocaproate (module M00432, complete in this genome):
1. 3-Methyl-2-oxobutanoic acid + Acetyl-CoA <=> alpha-Isopropylmalate. alpha-Isopropylmalate + CoA <=> Acetyl-CoA + 3-Methyl-2-oxobutanoic acid + H2O (R01213, EC 2.3.3.13). Catalysed by 2-isopropylmalate synthase: leuA (GJV80_01950), GJV80_10090.
2. alpha-Isopropylmalate => (2R,3S)-3-Isopropylmalate. alpha-Isopropylmalate <=> 2-Isopropylmaleate + H2O (R03968, EC 4.2.1.33). Catalysed by 3-isopropylmalate/(R)-2-methylmalate dehydratase large subunit: leuC (GJV80_10035); 3-isopropylmalate/(R)-2-methylmalate dehydratase small subunit: leuD (GJV80_10030). Then: (2R,3S)-3-Isopropylmalate <=> 2-Isopropylmaleate + H2O (R04001, EC 4.2.1.33). Catalysed by 3-isopropylmalate/(R)-2-methylmalate dehydratase large subunit: leuC; 3-isopropylmalate/(R)-2-methylmalate dehydratase small subunit: leuD.
3. (2R,3S)-3-Isopropylmalate <=> 4-Methyl-2-oxopentanoate. (2R,3S)-3-Isopropylmalate + NAD+ <=> (2S)-2-Isopropyl-3-oxosuccinate + NADH + H+ (R04426, EC 1.1.1.85). Catalysed by 3-isopropylmalate dehydrogenase: GJV80_10105. Then: 4-Methyl-2-oxopentanoate + CO2 <=> (2S)-2-Isopropyl-3-oxosuccinate (R01652). Non-enzymatic.

Fatty acid biosynthesis, initiation (module M00082, complete in this genome):
1. Acetyl-CoA <=> Malonyl-CoA. ATP + Acetyl-CoA + HCO3- <=> ADP + Orthophosphate + Malonyl-CoA (R00742, EC 6.4.1.2). Catalysed by acetyl-CoA/propionyl-CoA/long-chain acyl-CoA carboxylase, biotin carboxylase, biotin carboxyl carrier protein: GJV80_22855; acetyl-CoA/propionyl-CoA carboxylase carboxyl transferase subunit: GJV80_02455.
2. Malonyl-CoA <=> Malonyl-[acyl-carrier protein]. Malonyl-CoA + Acyl-carrier protein <=> CoA + Malonyl-[acyl-carrier protein] (R01626, EC 2.3.1.39). Catalysed by [acyl-carrier-protein] S-malonyltransferase: GJV80_02470, GJV80_14910.
3. From the substrate of step 1: Acetyl-CoA <=> Acetyl-[acyl-carrier protein]. Reaction R01624. No gene is listed for this step.
4. Acetyl-[acyl-carrier protein] + Malonyl-[acyl-carrier protein] <=> Acetoacetyl-[acp]. Acetyl-[acyl-carrier protein] + Malonyl-[acyl-carrier protein] <=> Acetoacetyl-[acp] + CO2 + Acyl-carrier protein (R04355, EC 2.3.1.179). Catalysed by 3-oxoacyl-[acyl-carrier-protein] synthase II: GJV80_02460, GJV80_13775.
  Alternative to steps 3-4: Acetyl-CoA + Malonyl-[acyl-carrier protein] <=> Acetoacetyl-[acp]. Acetyl-CoA + Malonyl-[acyl-carrier protein] <=> Acetoacetyl-[acp] + CoA + CO2 (R10707, EC 2.3.1.180). Catalysed by 3-oxoacyl-[acyl-carrier-protein] synthase III: fabH (GJV80_02430).

dTDP-L-Rha biosynthesis, Glc-1P => dTDP-L-Rha (module M00793, complete in this genome):
1. D-Glucose 1-phosphate <=> dTDP-glucose. dTTP + D-Glucose 1-phosphate <=> Diphosphate + dTDP-glucose (R02328, EC 2.7.7.24). Catalysed by glucose-1-phosphate thymidylyltransferase: rfbA (GJV80_20905).
2. dTDP-glucose <=> dTDP-4-oxo-6-deoxy-D-glucose. dTDP-glucose <=> dTDP-4-oxo-6-deoxy-D-glucose + H2O (R06513, EC 4.2.1.46). Catalysed by dTDP-glucose 4,6-dehydratase: rfbB (GJV80_20910).
3. dTDP-4-oxo-6-deoxy-D-glucose <=> dTDP-4-dehydro-beta-L-rhamnose (R06514, EC 5.1.3.13). Catalysed by dTDP-4-dehydrorhamnose 3,5-epimerase/reductase: GJV80_20915.
4. dTDP-4-dehydro-beta-L-rhamnose <=> dTDP-L-rhamnose. dTDP-L-rhamnose + NADP+ <=> dTDP-4-dehydro-beta-L-rhamnose + NADPH + H+ (R02777, EC 1.1.1.133). Catalysed by dTDP-4-dehydrorhamnose 3,5-epimerase/reductase: GJV80_20915.

Lipoic acid biosynthesis, plants and bacteria, octanoyl-ACP => dihydrolipoyl-E2/H (module M00881, complete in this genome):
1. Octanoyl-[acp] <=> [Lipoyl-carrier protein E2]-N6-octanoyl-L-lysine. Octanoyl-[acp] + Lipoyl-carrier protein E2 <=> [Lipoyl-carrier protein E2]-N6-octanoyl-L-lysine + Acyl-carrier protein (R12427, EC 2.3.1.181). Catalysed by lipoyl(octanoyl) transferase: lipB (GJV80_11765).
2. [Lipoyl-carrier protein E2]-N6-octanoyl-L-lysine <=> Enzyme N6-(dihydrolipoyl)lysine. [Lipoyl-carrier protein E2]-N6-octanoyl-L-lysine + [Fe-S] cluster scaffold protein carrying a [4Fe-4S]2+ cluster + 2 S-Adenosyl-L-methionine + 2 Reduced [2Fe-2S] ferredoxin + 8 H+ <=> Enzyme N6-(dihydrolipoyl)lysine + [Fe-S] cluster scaffold protein + 2 Hydrogen sulfide + 4 Fe2+ + 2 L-Methionine + 2 5'-Deoxyadenosine + 2 Oxidized [2Fe-2S] ferredoxin (R12423, EC 2.8.1.8). Catalysed by lipoyl synthase: lipA (GJV80_11795).
3. From the substrate of step 1: Octanoyl-[acp] <=> [Glycine cleavage system H]-N6-octanoyl-L-lysine. Octanoyl-[acp] + Glycine cleavage system H <=> [Glycine cleavage system H]-N6-octanoyl-L-lysine + Acyl-carrier protein (R12428, EC 2.3.1.181). Catalysed by lipoyl(octanoyl) transferase: lipB.
4. [Glycine cleavage system H]-N6-octanoyl-L-lysine <=> Dihydrolipoylprotein. [Glycine cleavage system H]-N6-octanoyl-L-lysine + [Fe-S] cluster scaffold protein carrying a [4Fe-4S]2+ cluster + 2 S-Adenosyl-L-methionine + 2 Reduced [2Fe-2S] ferredoxin + 8 H+ <=> Dihydrolipoylprotein + [Fe-S] cluster scaffold protein + 2 Hydrogen sulfide + 4 Fe2+ + 2 L-Methionine + 2 5'-Deoxyadenosine + 2 Oxidized [2Fe-2S] ferredoxin (R12424, EC 2.8.1.8). Catalysed by lipoyl synthase: lipA.

UDP-L-FucNAc biosynthesis, UDP-GlcNAc => UDP-L-FucNAc (module M00923, complete in this genome):
1. UDP-N-acetyl-alpha-D-glucosamine <=> UDP-2-acetamido-2,6-dideoxy-beta-L-arabino-hexos-4-ulose. UDP-N-acetyl-alpha-D-glucosamine <=> UDP-2-acetamido-2,6-dideoxy-beta-L-arabino-hexos-4-ulose + H2O (R09697, EC 4.2.1.115). Catalysed by UDP-N-acetylglucosamine 4,6-dehydratase: GJV80_08195.
2. UDP-2-acetamido-2,6-dideoxy-beta-L-arabino-hexos-4-ulose <=> UDP-2-acetamido-2,6-dideoxy-beta-L-lyxo-4-hexulose (R12553, EC 1.1.1.367). Catalysed by UDP-2-acetamido-2,6-beta-L-arabino-hexul-4-ose reductase: GJV80_08200.
3. UDP-2-acetamido-2,6-dideoxy-beta-L-lyxo-4-hexulose <=> UDP-2-acetamido-2,6-dideoxy-beta-L-talose. UDP-2-acetamido-2,6-dideoxy-beta-L-lyxo-4-hexulose + NADPH + H+ <=> UDP-2-acetamido-2,6-dideoxy-beta-L-talose + NADP+ (R12552, EC 1.1.1.367). Catalysed by UDP-2-acetamido-2,6-beta-L-arabino-hexul-4-ose reductase: GJV80_08200.
4. UDP-2-acetamido-2,6-dideoxy-beta-L-talose <=> UDP-N-acetyl-beta-L-fucosamine (R10676, EC 5.1.3.28). Catalysed by UDP-N-acetyl-L-fucosamine synthase: GJV80_08205.

Thiamine salvage pathway, HMP/HET => TMP (module M00899, complete in this genome):
1. 5-(2-Hydroxyethyl)-4-methylthiazole <=> 4-Methyl-5-(2-phosphooxyethyl)thiazole. ATP + 5-(2-Hydroxyethyl)-4-methylthiazole <=> ADP + 4-Methyl-5-(2-phosphooxyethyl)thiazole (R04448, EC 2.7.1.50). Catalysed by hydroxyethylthiazole kinase: thiM (GJV80_03770).
2. New starting compound: 4-Amino-5-hydroxymethyl-2-methylpyrimidine <=> 4-Amino-2-methyl-5-(phosphooxymethyl)pyrimidine. ATP + 4-Amino-5-hydroxymethyl-2-methylpyrimidine <=> ADP + 4-Amino-2-methyl-5-(phosphooxymethyl)pyrimidine (R03471, EC 2.7.1.49). Catalysed by hydroxymethylpyrimidine/phosphomethylpyrimidine kinase: thiD (GJV80_03760).
3. 4-Amino-2-methyl-5-(phosphooxymethyl)pyrimidine <=> 4-Amino-5-hydroxymethyl-2-methylpyrimidine diphosphate. ATP + 4-Amino-2-methyl-5-(phosphooxymethyl)pyrimidine <=> ADP + 4-Amino-5-hydroxymethyl-2-methylpyrimidine diphosphate (R04509, EC 2.7.4.7). Catalysed by hydroxymethylpyrimidine/phosphomethylpyrimidine kinase: thiD.
4. 4-Amino-5-hydroxymethyl-2-methylpyrimidine diphosphate + 4-Methyl-5-(2-phosphooxyethyl)thiazole <=> Thiamin monophosphate. 4-Amino-5-hydroxymethyl-2-methylpyrimidine diphosphate + 4-Methyl-5-(2-phosphooxyethyl)thiazole <=> Diphosphate + Thiamin monophosphate (R03223, EC 2.5.1.3). Catalysed by thiamine-phosphate pyrophosphorylase: GJV80_02680, thiE (GJV80_03765).

Serine biosynthesis, glycerate-3P => serine (module M00020, complete in this genome):
1. 3-Phospho-D-glycerate <=> 3-Phosphonooxypyruvate. 3-Phospho-D-glycerate + NAD+ <=> 3-Phosphonooxypyruvate + NADH + H+ (R01513, EC 1.1.1.95). Catalysed by D-3-phosphoglycerate dehydrogenase / 2-oxoglutarate reductase: serA (GJV80_05010).
2. 3-Phosphonooxypyruvate <=> O-Phospho-L-serine. O-Phospho-L-serine + 2-Oxoglutarate <=> 3-Phosphonooxypyruvate + L-Glutamate (R04173, EC 2.6.1.52). Catalysed by phosphoserine aminotransferase: GJV80_13375.
3. O-Phospho-L-serine <=> L-Serine. O-Phospho-L-serine + H2O <=> L-Serine + Orthophosphate (R00582, EC 3.1.3.3). Catalysed by phosphoserine phosphatase: serB (GJV80_04600); phosphoserine phosphatase: GJV80_06665.

C10-C20 isoprenoid biosynthesis, bacteria (module M00364, complete in this genome):
1. Dimethylallyl diphosphate + Isopentenyl diphosphate <=> Geranyl diphosphate. Dimethylallyl diphosphate + Isopentenyl diphosphate <=> Diphosphate + Geranyl diphosphate (R01658, EC 2.5.1.1). Catalysed by geranylgeranyl diphosphate synthase, type I: GJV80_02745, GJV80_17625.
2. Geranyl diphosphate + Isopentenyl diphosphate <=> trans,trans-Farnesyl diphosphate. Geranyl diphosphate + Isopentenyl diphosphate <=> Diphosphate + trans,trans-Farnesyl diphosphate (R02003, EC 2.5.1.10). Catalysed by geranylgeranyl diphosphate synthase, type I: GJV80_02745, GJV80_17625.
3. trans,trans-Farnesyl diphosphate + Isopentenyl diphosphate <=> Geranylgeranyl diphosphate. trans,trans-Farnesyl diphosphate + Isopentenyl diphosphate <=> Diphosphate + Geranylgeranyl diphosphate (R02061, EC 2.5.1.29). Catalysed by geranylgeranyl diphosphate synthase, type I: GJV80_02745, GJV80_17625.

Proline biosynthesis, glutamate => proline (module M00015, complete in this genome):
1. L-Glutamate <=> L-Glutamyl 5-phosphate. ATP + L-Glutamate <=> ADP + L-Glutamyl 5-phosphate (R00239, EC 2.7.2.11). Catalysed by glutamate 5-kinase: GJV80_01280.
2. L-Glutamyl 5-phosphate <=> L-Glutamate 5-semialdehyde. L-Glutamate 5-semialdehyde + Orthophosphate + NADP+ <=> L-Glutamyl 5-phosphate + NADPH + H+ (R03313, EC 1.2.1.41). Catalysed by glutamate-5-semialdehyde dehydrogenase: GJV80_01335.
3. L-Glutamate 5-semialdehyde <=> (S)-1-Pyrroline-5-carboxylate. L-Glutamate 5-semialdehyde <=> (S)-1-Pyrroline-5-carboxylate + H2O (R03314). Non-enzymatic.
4. (S)-1-Pyrroline-5-carboxylate <=> L-Proline. L-Proline + NADP+ <=> (S)-1-Pyrroline-5-carboxylate + NADPH + H+ (R01251, EC 1.5.1.2). Catalysed by pyrroline-5-carboxylate reductase: proC (GJV80_14545).

Dissimilatory nitrate reduction, nitrate => ammonia (module M00530, complete in this genome):
1. Nitrate <=> Nitrite. Nitrite + Acceptor + H2O <=> Nitrate + Reduced acceptor (R00798, EC 1.7.99.-). Catalysed by assimilatory nitrate reductase electron transfer subunit: GJV80_19755; nitrate reductase / nitrite oxidoreductase, alpha subunit: GJV80_14430; nitrate reductase / nitrite oxidoreductase, beta subunit: narH (GJV80_14435); assimilatory nitrate reductase catalytic subunit: GJV80_19760; nitrate reductase gamma subunit: narI (GJV80_14445). Alternatively: Nitrate + Hydroquinone <=> Nitrite + Quinone + H2O (R09497, EC 1.7.5.1). Catalysed by nitrate reductase / nitrite oxidoreductase, alpha subunit: GJV80_14430; nitrate reductase / nitrite oxidoreductase, beta subunit: narH; nitrate reductase gamma subunit: narI.
2. Nitrite <=> Ammonia. Ammonia + 3 NAD+ + 2 H2O <=> Nitrite + 3 NADH + 3 H+ (R00787, EC 1.7.1.15). Catalysed by nitrite reductase (NADH) large subunit: nirB (GJV80_19770); nitrite reductase (NADH) small subunit: nirD (GJV80_19750).

Pyruvate oxidation, pyruvate => acetyl-CoA (module M00307, complete in this genome):
1. Pyruvate + Thiamin diphosphate => 2-(alpha-Hydroxyethyl)thiamine diphosphate. Pyruvate + Thiamin diphosphate <=> 2-(alpha-Hydroxyethyl)thiamine diphosphate + CO2 (R00014, EC 1.2.4.1, 2.2.1.6). Catalysed by pyruvate dehydrogenase E1 component: aceE (GJV80_02485); acetolactate synthase I/II/III large subunit: GJV80_01455, GJV80_10155; acetolactate synthase I/III small subunit: ilvN.
2. 2-(alpha-Hydroxyethyl)thiamine diphosphate + Enzyme N6-(lipoyl)lysine <=> [Dihydrolipoyllysine-residue acetyltransferase] S-acetyldihydrolipoyllysine + Thiamin diphosphate (R03270, EC 1.2.4.1). Catalysed by pyruvate dehydrogenase E1 component: aceE.
3. [Dihydrolipoyllysine-residue acetyltransferase] S-acetyldihydrolipoyllysine => Acetyl-CoA + Enzyme N6-(dihydrolipoyl)lysine. Acetyl-CoA + Enzyme N6-(dihydrolipoyl)lysine <=> CoA + [Dihydrolipoyllysine-residue acetyltransferase] S-acetyldihydrolipoyllysine (R02569, EC 2.3.1.12). Catalysed by pyruvate dehydrogenase E2 component (dihydrolipoyllysine-residue acetyltransferase): sucB (GJV80_11755).
  Alternative to steps 1-3: Pyruvate <=> Acetyl-CoA. Pyruvate + CoA + NAD+ <=> Acetyl-CoA + CO2 + NADH + H+ (R00209, EC 1.2.1.104). Catalysed by pyruvate dehydrogenase E1 component: aceE; dihydrolipoyl dehydrogenase: lpdA, GJV80_11750; pyruvate dehydrogenase E2 component (dihydrolipoyllysine-residue acetyltransferase): sucB. Alternatively: 2 Reduced ferredoxin + Acetyl-CoA + CO2 + 2 H+ <=> 2 Oxidized ferredoxin + Pyruvate + CoA (R01196, EC 1.2.7.11). Catalysed by 2-oxoglutarate/2-oxoacid ferredoxin oxidoreductase subunit alpha: GJV80_20950; 2-oxoglutarate/2-oxoacid ferredoxin oxidoreductase subunit beta: GJV80_20945.
4. Enzyme N6-(dihydrolipoyl)lysine <=> Enzyme N6-(lipoyl)lysine. Reaction R07618 (lpdA, GJV80_11750), as in step 6 of module M00009.

Arginine biosynthesis, ornithine => arginine (module M00844, complete in this genome):
1. Carbamoyl phosphate + L-Ornithine <=> L-Citrulline. Carbamoyl phosphate + L-Ornithine <=> Orthophosphate + L-Citrulline (R01398, EC 2.1.3.3). Catalysed by ornithine carbamoyltransferase: argF (GJV80_10545).
2. L-Citrulline + L-Aspartate <=> N-(L-Arginino)succinate. ATP + L-Citrulline + L-Aspartate <=> AMP + Diphosphate + N-(L-Arginino)succinate (R01954, EC 6.3.4.5). Catalysed by argininosuccinate synthase: argG (GJV80_07685).
3. N-(L-Arginino)succinate <=> L-Arginine + Fumarate. N-(L-Arginino)succinate <=> Fumarate + L-Arginine (R01086, EC 4.3.2.1). Catalysed by argininosuccinate lyase: argH (GJV80_10535).

GDP-Man biosynthesis, Fru-6P => GDP-Man (module M01000, complete in this genome):
1. D-Fructose 6-phosphate <=> D-Mannose 6-phosphate. D-Mannose 6-phosphate <=> D-Fructose 6-phosphate (R00772, EC 5.3.1.8). Catalysed by mannose-6-phosphate isomerase: GJV80_10950, manA (GJV80_13740).
2. D-Mannose 6-phosphate <=> D-Mannose 1-phosphate (R01818, EC 5.4.2.8). Catalysed by phosphomannomutase: GJV80_22805.
3. D-Mannose 1-phosphate <=> GDP-mannose. GTP + D-Mannose 1-phosphate <=> Diphosphate + GDP-mannose (R00885, EC 2.7.7.13). Catalysed by mannose-1-phosphate guanylyltransferase: GJV80_00170.

Glycogen degradation, glycogen => glucose-6P (module M00855, complete in this genome):
1. Starch <=> D-Glucose 1-phosphate. Starch + Orthophosphate <=> Amylose + D-Glucose 1-phosphate (R02111, EC 2.4.1.1). Catalysed by glycogen phosphorylase: glgP (GJV80_05590); 4-alpha-glucanotransferase: malQ (GJV80_03585); glycogen debranching enzyme: glgX (GJV80_05615).
2. D-Glucose 1-phosphate <=> D-Glucose 6-phosphate (R08639, EC 5.4.2.2). Catalysed by phosphoglucomutase: GJV80_05555.

Proline degradation, proline => glutamate (module M00970, complete in this genome):
1. L-Proline <=> (S)-1-Pyrroline-5-carboxylate. L-Proline + Quinone <=> (S)-1-Pyrroline-5-carboxylate + Hydroquinone (R01253, EC 1.5.5.2). Catalysed by proline dehydrogenase: GJV80_14560; RHH-type transcriptional regulator, proline utilization regulon repressor / proline dehydrogenase / delta 1-pyrroline-5-carboxylate dehydrogenase: GJV80_14660.
2. (S)-1-Pyrroline-5-carboxylate <=> L-Glutamate 5-semialdehyde. L-Glutamate 5-semialdehyde <=> (S)-1-Pyrroline-5-carboxylate + H2O (R03314). Non-enzymatic.
3. L-Glutamate 5-semialdehyde <=> L-Glutamate. L-Glutamate 5-semialdehyde + NADP+ + H2O <=> L-Glutamate + NADPH + H+ (R13148, EC 1.2.1.88). Catalysed by RHH-type transcriptional regulator, proline utilization regulon repressor / proline dehydrogenase / delta 1-pyrroline-5-carboxylate dehydrogenase: GJV80_14660.

Reductive citrate cycle (Arnon-Buchanan cycle) (module M00173, partly present):
1. Acetyl-CoA <=> Pyruvate. Reaction R01196 (GJV80_20950, GJV80_20945), as in the alternative to steps 1-3 of module M00307.
2. Pyruvate <=> Phosphoenolpyruvate. ATP + Pyruvate + Orthophosphate <=> AMP + Phosphoenolpyruvate + Diphosphate (R00206, EC 2.7.9.1). Catalysed by pyruvate, orthophosphate dikinase: GJV80_15175.
3. Phosphoenolpyruvate <=> Oxaloacetate. Reaction R00345. No gene is listed for this step.
  Alternative to steps 2-3: Pyruvate <=> Oxaloacetate. ATP + Pyruvate + HCO3- <=> ADP + Orthophosphate + Oxaloacetate (R00344, EC 6.4.1.1). Catalysed by pyruvate carboxylase: GJV80_13420.
4. Oxaloacetate <=> (S)-Malate. Reaction R00342 (GJV80_22655), as in step 10 of module M00009.
5. (S)-Malate <=> Fumarate. Reaction R01082 (GJV80_12430), as in step 9 of module M00009.
6. Fumarate <=> Succinate. Reaction R02164 (sdhA, GJV80_04000, GJV80_03990, frdA, GJV80_03975, GJV80_03980, GJV80_03985), as in step 8 of module M00009.
7. Succinate <=> Succinyl-CoA. Reaction R00405 (sucD, sucC), as in step 7 of module M00009.
8. Succinyl-CoA <=> 2-Oxoglutarate. Reaction R01197 (GJV80_20950, GJV80_20945), as in the alternative to steps 4-5 of module M00009.
9. 2-Oxoglutarate <=> Isocitrate. Reaction R00267 (GJV80_00735), as in step 3 of module M00009.
10. Isocitrate <=> cis-Aconitate. Reaction R01900 (acnA), as in step 2 of module M00009.
11. cis-Aconitate <=> Citrate. Reaction R01325 (acnA), as in step 2 of module M00009.
12. Citrate <=> (3S)-Citryl-CoA. Reaction R01322. No gene is listed for this step.
13. (3S)-Citryl-CoA <=> Oxaloacetate + Acetyl-CoA. Reaction R00354. No gene is listed for this step.

Tetrahydrofolate biosynthesis, GTP => THF (module M00126, partly present):
1. GTP <=> Formamidopyrimidine nucleoside triphosphate. GTP + H2O <=> Formamidopyrimidine nucleoside triphosphate (R00428, EC 3.5.4.16). Catalysed by GTP cyclohydrolase IA: folE (GJV80_14735), folE (GJV80_21070).
2. Formamidopyrimidine nucleoside triphosphate <=> 2,5-Diaminopyrimidine nucleoside triphosphate. Formamidopyrimidine nucleoside triphosphate + H2O <=> 2,5-Diaminopyrimidine nucleoside triphosphate + Formate (R05046, EC 3.5.4.16). Catalysed by GTP cyclohydrolase IA: folE.
3. 2,5-Diaminopyrimidine nucleoside triphosphate <=> 2,5-Diamino-6-(5'-triphosphoryl-3',4'-trihydroxy-2'-oxopentyl)-amino-4-oxopyrimidine (R05048, EC 3.5.4.16). Catalysed by GTP cyclohydrolase IA: folE.
4. 2,5-Diamino-6-(5'-triphosphoryl-3',4'-trihydroxy-2'-oxopentyl)-amino-4-oxopyrimidine <=> 7,8-Dihydroneopterin 3'-triphosphate. 7,8-Dihydroneopterin 3'-triphosphate + H2O <=> 2,5-Diamino-6-(5'-triphosphoryl-3',4'-trihydroxy-2'-oxopentyl)-amino-4-oxopyrimidine (R04639, EC 3.5.4.16). Catalysed by GTP cyclohydrolase IA: folE.
5. 7,8-Dihydroneopterin 3'-triphosphate <=> Dihydroneopterin phosphate. Reaction R04638. No gene is listed for this step.
6. Dihydroneopterin phosphate <=> 7,8-Dihydroneopterin. Reaction R04621. No gene is listed for this step.
  Alternative to steps 5-6: 7,8-Dihydroneopterin 3'-triphosphate <=> 7,8-Dihydroneopterin. 7,8-Dihydroneopterin 3'-triphosphate + 3 H2O <=> 7,8-Dihydroneopterin + 3 Orthophosphate (R04620, EC 3.1.3.1). Catalysed by alkaline phosphatase: phoA (GJV80_13480).
7. 7,8-Dihydroneopterin <=> 6-(Hydroxymethyl)-7,8-dihydropterin. Reaction R03504. No gene is listed for this step.
8. 6-(Hydroxymethyl)-7,8-dihydropterin <=> 6-Hydroxymethyl-7,8-dihydropterin diphosphate. Reaction R03503. No gene is listed for this step.
9. From the product of step 7: 6-(Hydroxymethyl)-7,8-dihydropterin <=> Dihydropteroate. 6-(Hydroxymethyl)-7,8-dihydropterin + 4-Aminobenzoate <=> Dihydropteroate + H2O (R03066, EC 2.5.1.15). Catalysed by dihydropteroate synthase: folP (GJV80_14730).
10. From the product of step 8: 6-Hydroxymethyl-7,8-dihydropterin diphosphate <=> Dihydropteroate. 6-Hydroxymethyl-7,8-dihydropterin diphosphate + 4-Aminobenzoate <=> Diphosphate + Dihydropteroate (R03067, EC 2.5.1.15). Catalysed by dihydropteroate synthase: folP.
11. Dihydropteroate <=> Dihydrofolate. ATP + Dihydropteroate + L-Glutamate <=> ADP + Orthophosphate + Dihydrofolate (R02237, EC 6.3.2.12, 6.3.2.17). Catalysed by dihydrofolate synthase / folylpolyglutamate synthase: GJV80_01135.
12. Dihydrofolate <=> Tetrahydrofolate. Tetrahydrofolate + NAD+ <=> Dihydrofolate + NADH + H+ (R00936, EC 1.5.1.3). Catalysed by dihydrofolate reductase: GJV80_00415. Alternatively: Tetrahydrofolate + NADP+ <=> Dihydrofolate + NADPH + H+ (R00939, EC 1.5.1.3). Catalysed by dihydrofolate reductase: GJV80_00415.

De novo purine biosynthesis, PRPP + glutamine => IMP (module M00048, partly present):
1. 5-Phospho-alpha-D-ribose 1-diphosphate + L-Glutamine <=> 5-Phosphoribosylamine. 5-Phosphoribosylamine + Diphosphate + L-Glutamate <=> L-Glutamine + 5-Phospho-alpha-D-ribose 1-diphosphate + H2O (R01072, EC 2.4.2.14). Catalysed by amidophosphoribosyltransferase: GJV80_20350, purF (GJV80_21845).
2. 5-Phosphoribosylamine <=> 5'-Phosphoribosylglycinamide. Reaction R04144. No gene is listed for this step.
3. 5'-Phosphoribosylglycinamide <=> 5'-Phosphoribosyl-N-formylglycinamide. 10-Formyltetrahydrofolate + 5'-Phosphoribosylglycinamide <=> Tetrahydrofolate + 5'-Phosphoribosyl-N-formylglycinamide (R04325, EC 2.1.2.2). Catalysed by phosphoribosylglycinamide formyltransferase 1: GJV80_07345, GJV80_22635.
4. 5'-Phosphoribosyl-N-formylglycinamide <=> 2-(Formamido)-N1-(5'-phosphoribosyl)acetamidine. ATP + 5'-Phosphoribosyl-N-formylglycinamide + L-Glutamine + H2O <=> ADP + Orthophosphate + 2-(Formamido)-N1-(5'-phosphoribosyl)acetamidine + L-Glutamate (R04463, EC 6.3.5.3). Catalysed by phosphoribosylformylglycinamidine synthase subunit PurS: purS (GJV80_20300); phosphoribosylformylglycinamidine synthase subunit PurQ / glutaminase: purQ (GJV80_20305); phosphoribosylformylglycinamidine synthase subunit PurL: purL (GJV80_20315).
5. 2-(Formamido)-N1-(5'-phosphoribosyl)acetamidine <=> Aminoimidazole ribotide. ATP + 2-(Formamido)-N1-(5'-phosphoribosyl)acetamidine <=> ADP + Orthophosphate + Aminoimidazole ribotide (R04208, EC 6.3.3.1). Catalysed by phosphoribosylformylglycinamidine cyclo-ligase: GJV80_20355.
6. Aminoimidazole ribotide <=> 5-Carboxyamino-1-(5-phospho-D-ribosyl)imidazole. ATP + Aminoimidazole ribotide + HCO3- <=> ADP + Orthophosphate + 5-Carboxyamino-1-(5-phospho-D-ribosyl)imidazole (R07404, EC 6.3.4.18). Catalysed by 5-(carboxyamino)imidazole ribonucleotide synthase: GJV80_23005.
7. 5-Carboxyamino-1-(5-phospho-D-ribosyl)imidazole <=> 1-(5-Phospho-D-ribosyl)-5-amino-4-imidazolecarboxylate (R07405, EC 5.4.99.18). Catalysed by 5-(carboxyamino)imidazole ribonucleotide mutase: purE (GJV80_23010).
8. 1-(5-Phospho-D-ribosyl)-5-amino-4-imidazolecarboxylate <=> 1-(5'-Phosphoribosyl)-5-amino-4-(N-succinocarboxamide)-imidazole. ATP + 1-(5-Phospho-D-ribosyl)-5-amino-4-imidazolecarboxylate + L-Aspartate <=> ADP + Orthophosphate + 1-(5'-Phosphoribosyl)-5-amino-4-(N-succinocarboxamide)-imidazole (R04591, EC 6.3.2.6). Catalysed by phosphoribosylaminoimidazole-succinocarboxamide synthase: GJV80_07265, GJV80_20295.
9. 1-(5'-Phosphoribosyl)-5-amino-4-(N-succinocarboxamide)-imidazole <=> 1-(5'-Phosphoribosyl)-5-amino-4-imidazolecarboxamide. 1-(5'-Phosphoribosyl)-5-amino-4-(N-succinocarboxamide)-imidazole <=> Fumarate + 1-(5'-Phosphoribosyl)-5-amino-4-imidazolecarboxamide (R04559, EC 4.3.2.2). Catalysed by adenylosuccinate lyase: GJV80_20250.
10. 1-(5'-Phosphoribosyl)-5-amino-4-imidazolecarboxamide <=> 1-(5'-Phosphoribosyl)-5-formamido-4-imidazolecarboxamide. 10-Formyltetrahydrofolate + 1-(5'-Phosphoribosyl)-5-amino-4-imidazolecarboxamide <=> Tetrahydrofolate + 1-(5'-Phosphoribosyl)-5-formamido-4-imidazolecarboxamide (R04560, EC 2.1.2.3). Catalysed by phosphoribosylaminoimidazolecarboxamide formyltransferase / IMP cyclohydrolase: GJV80_12720.
11. 1-(5'-Phosphoribosyl)-5-formamido-4-imidazolecarboxamide <=> IMP. IMP + H2O <=> 1-(5'-Phosphoribosyl)-5-formamido-4-imidazolecarboxamide (R01127, EC 3.5.4.10). Catalysed by phosphoribosylaminoimidazolecarboxamide formyltransferase / IMP cyclohydrolase: GJV80_12720; IMP cyclohydrolase: GJV80_09660.

Methionine biosynthesis, aspartate => homoserine => methionine (module M00017, partly present):
1. L-Aspartate <=> 4-Phospho-L-aspartate. Reaction R00480 (GJV80_15825), as in step 1 of module M00016.
2. 4-Phospho-L-aspartate <=> L-Aspartate 4-semialdehyde. Reaction R02291 (GJV80_14550), as in step 2 of module M00016.
3. L-Aspartate 4-semialdehyde <=> L-Homoserine. Reaction R01773 (GJV80_05300), as in step 3 of module M00018. Alternatively: Reaction R01775 (GJV80_05300), as in step 3 of module M00018.
4. L-Homoserine <=> O-Succinyl-L-homoserine. Reaction R01777. No gene is listed for this step.
5. O-Succinyl-L-homoserine <=> L-Cystathionine. O-Succinyl-L-homoserine + L-Cysteine <=> L-Cystathionine + Succinate (R03260, EC 2.5.1.48). Catalysed by cystathionine gamma-synthase: GJV80_10005, GJV80_12605.
6. From the product of step 3: L-Homoserine <=> O-Phospho-L-homoserine. Reaction R01771 (GJV80_05310), as in step 4 of module M00018.
7. O-Phospho-L-homoserine <=> L-Cystathionine. Reaction R13363. No gene is listed for this step.
8. L-Cystathionine <=> L-Homocysteine. L-Cystathionine + H2O <=> L-Homocysteine + Ammonia + Pyruvate (R01286, EC 4.4.1.13). Catalysed by cysteine-S-conjugate beta-lyase: GJV80_20140.
9. L-Homocysteine <=> L-Methionine. 5-Methyltetrahydrofolate + L-Homocysteine <=> Tetrahydrofolate + L-Methionine (R00946, EC 2.1.1.13). Catalysed by 5-methyltetrahydrofolate--homocysteine methyltransferase: metH (GJV80_07715). Alternatively: 5-Methyltetrahydropteroyltri-L-glutamate + L-Homocysteine <=> Tetrahydropteroyltri-L-glutamate + L-Methionine (R04405, EC 2.1.1.14). Catalysed by 5-methyltetrahydropteroyltriglutamate--homocysteine methyltransferase: metE (GJV80_04395).

Reductive pentose phosphate cycle (Calvin cycle) (module M00165, partly present):
1. CO2 + D-Ribulose 1,5-bisphosphate <=> 3-Phospho-D-glycerate. Reaction R00024. No gene is listed for this step.
2. 3-Phospho-D-glycerate <=> 3-Phospho-D-glyceroyl phosphate. Reaction R01512. No gene is listed for this step.
3. 3-Phospho-D-glyceroyl phosphate <=> D-Glyceraldehyde 3-phosphate. D-Glyceraldehyde 3-phosphate + Orthophosphate + NAD+ <=> 3-Phospho-D-glyceroyl phosphate + NADH + H+ (R01061, EC 1.2.1.12). Catalysed by glyceraldehyde 3-phosphate dehydrogenase (phosphorylating): gap (GJV80_03145).
4. D-Glyceraldehyde 3-phosphate <=> Glycerone phosphate (R01015, EC 5.3.1.1). Catalysed by triosephosphate isomerase (TIM): GJV80_03155, GJV80_08705.
5. D-Glyceraldehyde 3-phosphate + Glycerone phosphate <=> D-Fructose 1,6-bisphosphate. D-Fructose 1,6-bisphosphate <=> Glycerone phosphate + D-Glyceraldehyde 3-phosphate (R01068, EC 4.1.2.13). Catalysed by fructose-bisphosphate aldolase, class II: GJV80_13340, fbaA (GJV80_20170).
6. D-Fructose 1,6-bisphosphate <=> D-Fructose 6-phosphate. Reaction R00762. No gene is listed for this step.
7. D-Fructose 6-phosphate + D-Glyceraldehyde 3-phosphate <=> D-Erythrose 4-phosphate + D-Xylulose 5-phosphate. Reaction R01067 (GJV80_03240, GJV80_05325, GJV80_05330), as in step 8 of module M00004.
8. D-Erythrose 4-phosphate + Glycerone phosphate <=> Sedoheptulose 1,7-bisphosphate. Sedoheptulose 1,7-bisphosphate <=> Glycerone phosphate + D-Erythrose 4-phosphate (R01829, EC 4.1.2.13). Catalysed by fructose-bisphosphate aldolase, class II: GJV80_13340, fbaA.
9. From the product of step 7: D-Erythrose 4-phosphate + D-Fructose 6-phosphate <=> Sedoheptulose 7-phosphate + D-Glyceraldehyde 3-phosphate. Reaction R08575 (tal), as in step 7 of module M00004.
10. From the product of step 8: Sedoheptulose 1,7-bisphosphate <=> Sedoheptulose 7-phosphate. Reaction R01845. No gene is listed for this step.
11. Sedoheptulose 7-phosphate + D-Glyceraldehyde 3-phosphate <=> D-Ribose 5-phosphate + D-Xylulose 5-phosphate. Reaction R01641 (GJV80_03240, GJV80_05325, GJV80_05330), as in step 6 of module M00004.
12. D-Ribose 5-phosphate <=> D-Ribulose 5-phosphate. Reaction R01056 (GJV80_00910, GJV80_08710, GJV80_13065), as in step 5 of module M00004.
13. From the product of step 11: D-Xylulose 5-phosphate <=> D-Ribulose 5-phosphate. Reaction R01529 (rpe), as in step 4 of module M00004.
14. D-Ribulose 5-phosphate <=> D-Ribulose 1,5-bisphosphate. Reaction R01523. No gene is listed for this step.

Glycolysis (Embden-Meyerhof pathway), glucose => pyruvate (module M00001, partly present):
1. alpha-D-Glucose <=> alpha-D-Glucose 6-phosphate. Reaction R01786 (GJV80_02615, GJV80_02625, GJV80_13350, GJV80_15985), as in step 1 of module M00549. Alternatively: Reaction R02189 (GJV80_19790), as in step 1 of module M00549.
2. alpha-D-Glucose 6-phosphate <=> D-Fructose 6-phosphate. Reaction R13199 (GJV80_19715), as in step 9 of module M00004.
3. D-Fructose 6-phosphate <=> D-Fructose 1,6-bisphosphate. Reaction R00756 or R05805. No gene is listed for this step.
4. D-Fructose 1,6-bisphosphate <=> Glycerone phosphate + D-Glyceraldehyde 3-phosphate. Reaction R01068 (GJV80_13340, fbaA), as in step 5 of module M00165.
5. Glycerone phosphate <=> D-Glyceraldehyde 3-phosphate. Reaction R01015 (GJV80_03155, GJV80_08705), as in step 4 of module M00165.
6. D-Glyceraldehyde 3-phosphate <=> 3-Phospho-D-glyceroyl phosphate. Reaction R01061 (gap), as in step 3 of module M00165.
7. 3-Phospho-D-glyceroyl phosphate <=> 3-Phospho-D-glycerate. Reaction R01512. No gene is listed for this step.
